# Microbial metabolism in diverse environments - Methanosarcina flavescens (part 2 of 2)
KEGG pathway mfz01120
Organism: Methanosarcina flavescens (Prokaryotes > Archaea > Methanobacteriota > Methanosarcina)
Genes are placed on KEGG's reference pathway by orthology. The organism may not use every step.

Reductive pentose phosphate cycle (Calvin cycle) (module M00165, partly present)
Step 10: From the product of step 8: Sedoheptulose 1,7-bisphosphate <=> Sedoheptulose 7-phosphate. Reaction R01845. No gene is listed for this step.
Step 11: Sedoheptulose 7-phosphate + D-Glyceraldehyde 3-phosphate <=> D-Ribose 5-phosphate + D-Xylulose 5-phosphate. Reaction R01641. No gene is listed for this step.
Step 12: D-Ribose 5-phosphate <=> D-Ribulose 5-phosphate. Reaction R01056 (rpiA), as in step 3 of module M00580.
Step 13: From the product of step 11: D-Xylulose 5-phosphate <=> D-Ribulose 5-phosphate. Reaction R01529. No gene is listed for this step.
Step 14: D-Ribulose 5-phosphate <=> D-Ribulose 1,5-bisphosphate. Reaction R01523. No gene is listed for this step.

Further reactions
Acetoacetyl-CoA <=> Acetyl-CoA. 2 Acetyl-CoA <=> CoA + Acetoacetyl-CoA (R00238, EC 2.3.1.9). Catalysed by acetyl-CoA C-acetyltransferase: AOB57_006540.
Oxaloacetate + Acetyl-CoA <=> Citrate. Citrate + CoA <=> Acetyl-CoA + H2O + Oxaloacetate (R00351, EC 2.3.3.1, 2.3.3.3). Catalysed by citrate synthase: AOB57_009505; citrate (Re)-synthase: AOB57_007030.
2-Oxoglutarate <=> L-Glutamate. L-Glutamate + NADP+ + H2O <=> 2-Oxoglutarate + Ammonia + NADPH + H+ (R00248, EC 1.4.1.13, 1.4.1.3). Catalysed by glutamate dehydrogenase (NAD(P)+): AOB57_000440, AOB57_011350; glutamate synthase (NADPH) small chain: gltA (AOB57_003625).
5-Oxopentanoate <=> Glutarate. 5-Oxopentanoate + NAD+ + H2O <=> Glutarate + NADH + H+ (R02401, EC 1.2.1.20). Catalysed by succinate-semialdehyde dehydrogenase / glutarate-semialdehyde dehydrogenase: AOB57_004525, AOB57_012185.
Glycine <=> L-Serine. 5,10-Methylenetetrahydrofolate + Glycine + H2O <=> Tetrahydrofolate + L-Serine (R00945, EC 2.1.2.1). Catalysed by glycine hydroxymethyltransferase: AOB57_011015.
2-Phospho-D-glycerate <=> Phosphoenolpyruvate. 2-Phospho-D-glycerate <=> Phosphoenolpyruvate + H2O (R00658, EC 4.2.1.11). Catalysed by enolase 1/2/3: AOB57_013320.
D-Fructose 6-phosphate <=> alpha-D-Glucose 6-phosphate. alpha-D-Glucose 6-phosphate <=> D-Fructose 6-phosphate (R13199, EC 5.3.1.9). Catalysed by glucose-6-phosphate isomerase, archaeal: AOB57_009810, AOB57_010535.
alpha-D-Glucose 6-phosphate <=> beta-D-Glucose 6-phosphate (R02739, EC 5.3.1.9). Catalysed by glucose-6-phosphate isomerase, archaeal: AOB57_009810, AOB57_010535.
Phenylacetic acid <=> Phenylacetyl-CoA. ATP + Phenylacetic acid + CoA <=> AMP + Diphosphate + Phenylacetyl-CoA (R02539, EC 6.2.1.30). Catalysed by phenylacetate-CoA ligase: AOB57_003700, AOB57_013440, AOB57_013785.
10-Formyltetrahydrofolate <=> 5,10-Methenyltetrahydrofolate. 5,10-Methenyltetrahydrofolate + H2O <=> 10-Formyltetrahydrofolate + H+ (R01655, EC 3.5.4.9). Catalysed by methylenetetrahydrofolate dehydrogenase (NADP+) / methenyltetrahydrofolate cyclohydrolase: AOB57_011010.
5,10-Methenyltetrahydrofolate <=> 5,10-Methylenetetrahydrofolate. 5,10-Methylenetetrahydrofolate + NADP+ <=> 5,10-Methenyltetrahydrofolate + NADPH (R01220, EC 1.5.1.5). Catalysed by methylenetetrahydrofolate dehydrogenase (NADP+) / methenyltetrahydrofolate cyclohydrolase: AOB57_011010.
5,10-Methylenetetrahydrofolate <=> 5-Methyltetrahydrofolate. 5-Methyltetrahydrofolate + NAD+ <=> 5,10-Methylenetetrahydrofolate + NADH + H+ (R07168, EC 1.5.1.54). Catalysed by methylenetetrahydrofolate reductase (NADH): AOB57_010995.
Acetyl-CoA + Tetrahydrofolate <=> CO + 5-Methyltetrahydrofolate. Tetrahydrofolate + Acetyl-CoA <=> 5-Methyltetrahydrofolate + CoA + CO (R10243, EC 2.1.1.258, 2.3.1.169). Catalysed by acetyl-CoA decarbonylase/synthase, CODH/ACS complex subunit delta: cdhD; acetyl-CoA decarbonylase/synthase, CODH/ACS complex subunit gamma: AOB57_003760.
(2R)-3-Sulfolactate <=> 3-Sulfopyruvate. (2R)-3-Sulfolactate + NAD+ <=> 3-Sulfopyruvate + NADH + H+ (R07136, EC 1.1.1.37). Catalysed by malate dehydrogenase: mdh.
3-Sulfopyruvate <=> Sulfoacetaldehyde. 3-Sulfopyruvate <=> Sulfoacetaldehyde + CO2 (R05774, EC 4.1.1.79). Catalysed by sulfopyruvate decarboxylase: comE (AOB57_001895).
D-Glyceraldehyde <=> D-Glycerate. D-Glyceraldehyde + H2O + Oxidized ferredoxin <=> D-Glycerate + H+ + Reduced ferredoxin (R08571, EC 1.2.7.5). Catalysed by aldehyde:ferredoxin oxidoreductase: AOB57_000510, AOB57_006750.
L-Aspartate <=> 4-Phospho-L-aspartate. ATP + L-Aspartate <=> ADP + 4-Phospho-L-aspartate (R00480, EC 2.7.2.4). Catalysed by aspartate kinase: AOB57_008865.
4-Phospho-L-aspartate <=> L-Aspartate 4-semialdehyde. L-Aspartate 4-semialdehyde + Orthophosphate + NADP+ <=> 4-Phospho-L-aspartate + NADPH + H+ (R02291, EC 1.2.1.11). Catalysed by aspartate-semialdehyde dehydrogenase: asd (AOB57_005145).
3'-Phosphoadenylyl sulfate <=> Sulfite. Thioredoxin + 3'-Phosphoadenylyl sulfate <=> Thioredoxin disulfide + Sulfite + Adenosine 3',5'-bisphosphate (R02021, EC 1.8.4.8). Catalysed by phosphoadenosine phosphosulfate reductase: AOB57_000450, AOB57_006565.
Sulfite <=> Hydrogen sulfide. Hydrogen sulfide + 3 NADP+ + 3 H2O <=> Sulfite + 3 NADPH + 3 H+ (R00858, EC 1.8.1.2). Catalysed by anaerobic sulfite reductase subunit C: AOB57_012510.
Methanol <=> 2-(Methylthio)ethanesulfonate. Methanol + Coenzyme M <=> 2-(Methylthio)ethanesulfonate + H2O (R09098, EC 2.1.1.246, 2.1.1.90). Catalysed by methanol---5-hydroxybenzimidazolylcobamide Co-methyltransferase: AOB57_002020, AOB57_005220, AOB57_007940; [methyl-Co(III) methanol/glycine betaine-specific corrinoid protein]:coenzyme M methyltransferase: AOB57_002025, AOB57_007965, AOB57_010270; methanol corrinoid protein: AOB57_002015, AOB57_005225, AOB57_007945.
(Z)-But-2-ene-1,2,3-tricarboxylate <=> (2S,3R)-3-Hydroxybutane-1,2,3-tricarboxylate. (2S,3R)-3-Hydroxybutane-1,2,3-tricarboxylate <=> (Z)-But-2-ene-1,2,3-tricarboxylate + H2O (R04425, EC 4.2.1.99). Catalysed by aconitate hydratase A / 2-methylisocitrate dehydratase: acnA.
Acetate <=> Acetyl-CoA. ATP + Acetate + CoA <=> ADP + Acetyl-CoA + Orthophosphate (R00229, EC 6.2.1.13). Catalysed by acetate---CoA ligase (ADP-forming) subunit alpha: AOB57_011355; acetate---CoA ligase (ADP-forming) subunit beta: AOB57_011250.
Glycolate <=> Glyoxylate. Glycolate + Oxygen <=> Glyoxylate + Hydrogen peroxide (R00475, EC 1.1.3.15). Catalysed by glycolate dehydrogenase FAD-linked subunit: AOB57_008260.
Glycolate <=> Glyoxylate. Glycolate + Acceptor <=> Glyoxylate + Reduced acceptor (R00476, EC 1.1.99.14). Catalysed by glycolate dehydrogenase FAD-linked subunit: AOB57_008260.
Pyruvate <=> Phosphoenolpyruvate. ATP + Pyruvate <=> ADP + Phosphoenolpyruvate (R00200, EC 2.7.1.40). Catalysed by pyruvate kinase: pyk (AOB57_003895).
Phosphoenolpyruvate <=> Enolpyruvoyl-2-diphospho-5'-guanosine. Phosphoenolpyruvate + GTP <=> Enolpyruvoyl-2-diphospho-5'-guanosine + Diphosphate (R12646, EC 2.7.7.105). Catalysed by 2-phospho-L-lactate/phosphoenolpyruvate guanylyltransferase: cofC.
Enolpyruvoyl-2-diphospho-5'-guanosine + 7,8-Didemethyl-8-hydroxy-5-deazariboflavin <=> Dehydro coenzyme F420-0. Enolpyruvoyl-2-diphospho-5'-guanosine + 7,8-Didemethyl-8-hydroxy-5-deazariboflavin <=> GMP + Dehydro coenzyme F420-0 (R12648, EC 2.7.8.28). Catalysed by LPPG:FO 2-phospho-L-lactate transferase: AOB57_005975.
Succinate semialdehyde <=> Succinate. Succinate semialdehyde + NAD+ + H2O <=> Succinate + NADH + H+ (R00713, EC 1.2.1.16). Catalysed by succinate-semialdehyde dehydrogenase / glutarate-semialdehyde dehydrogenase: AOB57_004525, AOB57_012185.
Succinate semialdehyde <=> Succinate. Succinate semialdehyde + NADP+ + H2O <=> Succinate + NADPH + H+ (R00714, EC 1.2.1.16, 1.2.1.79). Catalysed by succinate-semialdehyde dehydrogenase / glutarate-semialdehyde dehydrogenase: AOB57_004525, AOB57_012185.
L-Glutamate <=> L-Glutamine. 2 L-Glutamate + NADP+ <=> L-Glutamine + 2-Oxoglutarate + NADPH + H+ (R00114, EC 1.4.1.13). Catalysed by glutamate synthase (NADPH) small chain: gltA.
L-Glutamate <=> 2-Oxoglutarate. L-Glutamate + NAD+ + H2O <=> 2-Oxoglutarate + Ammonia + NADH + H+ (R00243, EC 1.4.1.3). Catalysed by glutamate dehydrogenase (NAD(P)+): AOB57_000440, AOB57_011350.
4-Aminobutanoate <=> Succinate semialdehyde. 4-Aminobutanoate + 2-Oxoglutarate <=> Succinate semialdehyde + L-Glutamate (R01648, EC 2.6.1.19). Catalysed by 4-aminobutyrate aminotransferase: AOB57_000325.
L-Glutamate <=> L-Glutamyl-tRNA(Glu). tRNA(Glu) + L-Glutamate + ATP <=> L-Glutamyl-tRNA(Glu) + Diphosphate + AMP (R05578, EC 6.1.1.17). Catalysed by glutamyl-tRNA synthetase: AOB57_005460.
L-Glutamyl-tRNA(Glu) <=> (S)-4-Amino-5-oxopentanoate. L-Glutamyl-tRNA(Glu) + NADPH + H+ <=> (S)-4-Amino-5-oxopentanoate + tRNA(Glu) + NADP+ (R04109, EC 1.2.1.70). Catalysed by glutamyl-tRNA reductase: AOB57_005500.
(S)-4-Amino-5-oxopentanoate <=> 5-Aminolevulinate. 5-Aminolevulinate <=> (S)-4-Amino-5-oxopentanoate (R02272, EC 5.4.3.8). Catalysed by glutamate-1-semialdehyde 2,1-aminomutase: hemL (AOB57_005490).
5-Aminolevulinate <=> Porphobilinogen. 2 5-Aminolevulinate <=> Porphobilinogen + 2 H2O (R00036, EC 4.2.1.24). Catalysed by porphobilinogen synthase: hemB (AOB57_005495).
Porphobilinogen <=> Hydroxymethylbilane. 4 Porphobilinogen + H2O <=> Hydroxymethylbilane + 4 Ammonia (R00084, EC 2.5.1.61). Catalysed by hydroxymethylbilane synthase: AOB57_005485.
Hydroxymethylbilane <=> Uroporphyrinogen III. Hydroxymethylbilane <=> Uroporphyrinogen III + H2O (R03165, EC 4.2.1.75). Catalysed by uroporphyrinogen-III synthase: AOB57_002675.
Uroporphyrinogen III <=> Precorrin 2. 2 S-Adenosyl-L-methionine + Uroporphyrinogen III <=> 2 S-Adenosyl-L-homocysteine + Precorrin 2 (R03194, EC 2.1.1.107). Catalysed by uroporphyrin-III C-methyltransferase: cobA (AOB57_002670).
Isocitrate <=> 2-Oxoglutarate. Isocitrate + NAD+ <=> 2-Oxoglutarate + CO2 + NADH + H+ (R00709, EC 1.1.1.41). Catalysed by isocitrate dehydrogenase (NAD+): AOB57_007035.
3-Phospho-D-glycerate <=> 3-Phosphonooxypyruvate. 3-Phospho-D-glycerate + NAD+ <=> 3-Phosphonooxypyruvate + NADH + H+ (R01513, EC 1.1.1.95). Catalysed by D-3-phosphoglycerate dehydrogenase / 2-oxoglutarate reductase: AOB57_005425.
D-Fructose 6-phosphate <=> D-Fructose 1,6-bisphosphate. ADP + D-Fructose 6-phosphate <=> AMP + D-Fructose 1,6-bisphosphate (R05805, EC 2.7.1.146). Catalysed by ADP-dependent phosphofructokinase/glucokinase: AOB57_011160, pfkC (AOB57_011165).
D-Ribose 5-phosphate <=> 5-Phospho-alpha-D-ribose 1-diphosphate. ATP + D-Ribose 5-phosphate <=> AMP + 5-Phospho-alpha-D-ribose 1-diphosphate (R01049, EC 2.7.6.1). Catalysed by ribose-phosphate pyrophosphokinase: AOB57_003100.
L-Lysine <=> (2R,3R)-3-Methylornithine (R10010, EC 5.4.99.58). Catalysed by methylornithine synthase: pylB (AOB57_008965).
(2R,3R)-3-Methylornithine + L-Lysine <=> (2R,3R)-3-Methylornithinyl-N6-lysine. L-Lysine + (2R,3R)-3-Methylornithine + ATP <=> (2R,3R)-3-Methylornithinyl-N6-lysine + Products of ATP breakdown (R10011, EC 6.3.2.59). Catalysed by 3-methylornithine--L-lysine ligase: pylC (AOB57_008960).
(2R,3R)-3-Methylornithinyl-N6-lysine <=> (2R,3R)-3-Methylglutamyl-5-semialdehyde-N6-lysine. (2R,3R)-3-Methylornithinyl-N6-lysine + NAD+ + H2O <=> (2R,3R)-3-Methylglutamyl-5-semialdehyde-N6-lysine + Ammonia + NADH + H+ (R10012, EC 1.4.1.-). Catalysed by 3-methylornithyl-N6-L-lysine dehydrogenase: pylD (AOB57_008955).
L-Serine <=> O-Acetyl-L-serine. L-Serine + Acetyl-CoA <=> O-Acetyl-L-serine + CoA (R00586, EC 2.3.1.30). Catalysed by serine O-acetyltransferase: cysE (AOB57_000610), AOB57_006560.
Hydrogen sulfide + O-Acetyl-L-serine <=> Acetate + L-Cysteine. O-Acetyl-L-serine + Hydrogen sulfide <=> L-Cysteine + Acetate (R00897, EC 2.5.1.47). Catalysed by cysteine synthase: cysK (AOB57_000605).
L-Serine <=> 5,10-Methylenetetrahydromethanopterin. L-Serine + 5,6,7,8-Tetrahydromethanopterin <=> 5,10-Methylenetetrahydromethanopterin + Glycine + H2O (R09099, EC 2.1.2.1). Catalysed by glycine hydroxymethyltransferase: AOB57_011015.
2-Phospho-D-glycerate <=> 3-Phospho-D-glycerate (R01518, EC 5.4.2.11, 5.4.2.12). Catalysed by 2,3-bisphosphoglycerate-dependent phosphoglycerate mutase: AOB57_014175; 2,3-bisphosphoglycerate-independent phosphoglycerate mutase: AOB57_006655; 2,3-bisphosphoglycerate-independent phosphoglycerate mutase: AOB57_008870.
alpha-D-Glucose 6-phosphate <=> beta-D-Fructose 6-phosphate (R02740, EC 5.3.1.9). Catalysed by glucose-6-phosphate isomerase, archaeal: AOB57_009810, AOB57_010535.
4-Hydroxybenzoate <=> Phenol. 4-Hydroxybenzoate <=> Phenol + CO2 (R01238, EC 4.1.1.61). Catalysed by flavin prenyltransferase: AOB57_005960.
Formylmethanofuran <=> Formate. Formylmethanofuran + H2O <=> Formate + Methanofuran (R08060, EC 1.2.7.12). Catalysed by formylmethanofuran dehydrogenase subunit A: AOB57_008020, AOB57_009865; formylmethanofuran dehydrogenase subunit B: AOB57_000380, AOB57_008035, AOB57_009870; formylmethanofuran dehydrogenase subunit C: AOB57_008025, AOB57_009860; formylmethanofuran dehydrogenase subunit D: AOB57_000385, AOB57_008030, AOB57_009875; 4Fe-4S ferredoxin: AOB57_000360, AOB57_008015; 4Fe-4S ferredoxin: AOB57_000375, AOB57_004690; formylmethanofuran dehydrogenase subunit E: AOB57_005100, AOB57_008010.
Links Coenzyme M + 5-Methyl-H4SPT and 2-(Methylthio)ethanesulfonate + Tetrahydrosarcinapterin. 5-Methyl-H4SPT + Coenzyme M + 2 Sodium cation(side 1) <=> Tetrahydrosarcinapterin + 2-(Methylthio)ethanesulfonate + 2 Sodium cation(side 2) (R12291, EC 7.2.1.4). Catalysed by tetrahydromethanopterin S-methyltransferase subunit A: AOB57_002455, mtrA; tetrahydromethanopterin S-methyltransferase subunit B: AOB57_009410; tetrahydromethanopterin S-methyltransferase subunit C: mtrC; tetrahydromethanopterin S-methyltransferase subunit D: mtrD; tetrahydromethanopterin S-methyltransferase subunit E: AOB57_009395; tetrahydromethanopterin S-methyltransferase subunit F: AOB57_009420; tetrahydromethanopterin S-methyltransferase subunit G: mtrG; tetrahydromethanopterin S-methyltransferase subunit H: mtrH.
Formaldehyde <=> 5,10-Methylenetetrahydromethanopterin. 5,6,7,8-Tetrahydromethanopterin + Formaldehyde <=> 5,10-Methylenetetrahydromethanopterin + H2O (R08058, EC 4.2.1.147). Catalysed by 5,6,7,8-tetrahydromethanopterin hydro-lyase: fae (AOB57_002495); bifunctional enzyme Fae/Hps: AOB57_008160.
Coenzyme F420 <=> Reduced coenzyme F420. Coenzyme F420 + Hydrogen <=> Reduced coenzyme F420 (R03025, EC 1.12.98.1). Catalysed by coenzyme F420 hydrogenase subunit alpha: frhA (AOB57_006185); coenzyme F420 hydrogenase subunit beta: frhB (AOB57_006170), AOB57_006920; coenzyme F420 hydrogenase subunit delta: frhD (AOB57_006180); coenzyme F420 hydrogenase subunit gamma: frhG (AOB57_006175).
L-Aspartate 4-semialdehyde <=> (2S,4S)-4-Hydroxy-2,3,4,5-tetrahydrodipicolinate. L-Aspartate 4-semialdehyde + Pyruvate <=> (2S,4S)-4-Hydroxy-2,3,4,5-tetrahydrodipicolinate + H2O (R10147, EC 4.3.3.7). Catalysed by 4-hydroxy-tetrahydrodipicolinate synthase: AOB57_007505.
Ammonia <=> L-Glutamine. ATP + L-Glutamate + Ammonia <=> ADP + Orthophosphate + L-Glutamine (R00253, EC 6.3.1.2). Catalysed by glutamine synthetase: glnA (AOB57_006900), AOB57_014265.
Hydrogen sulfide <=> Sulfite. Sulfite + 3 NADH + 3 H+ <=> Hydrogen sulfide + 3 NAD+ + 3 H2O (R10146). Catalysed by anaerobic sulfite reductase subunit C: AOB57_012510.
D-Glucose 1-phosphate <=> UDP-glucose. UTP + D-Glucose 1-phosphate <=> Diphosphate + UDP-glucose (R00289, EC 2.7.7.9). Catalysed by UTP--glucose-1-phosphate uridylyltransferase: galU (AOB57_007675).
UDP-glucose <=> UDP-glucuronate. UDP-glucose + H2O + 2 NAD+ <=> UDP-glucuronate + 2 NADH + 2 H+ (R00286, EC 1.1.1.22). Catalysed by UDPglucose 6-dehydrogenase: AOB57_007680.
O-Phospho-L-serine <=> L-Serine. O-Phospho-L-serine + H2O <=> L-Serine + Orthophosphate (R00582, EC 3.1.3.3). Catalysed by phosphoserine phosphatase: serB (AOB57_007805).
D-Fructose 1-phosphate <=> Glycerone phosphate. D-Fructose 1-phosphate <=> Glycerone phosphate + D-Glyceraldehyde (R02568, EC 4.1.2.13). Catalysed by fructose-bisphosphate aldolase / 6-deoxy-5-ketofructose 1-phosphate synthase: AOB57_003890; fructose-bisphosphate aldolase / 2-amino-3,7-dideoxy-D-threo-hept-6-ulosonate synthase: AOB57_005170, AOB57_008125.
beta-D-Glucose <=> beta-D-Glucose 6-phosphate. beta-D-Glucose + ADP <=> beta-D-Glucose 6-phosphate + AMP (R09086, EC 2.7.1.147). Catalysed by ADP-dependent phosphofructokinase/glucokinase: AOB57_011160, pfkC.
alpha-D-Glucose <=> alpha-D-Glucose 6-phosphate. alpha-D-Glucose + ADP <=> alpha-D-Glucose 6-phosphate + AMP (R09085, EC 2.7.1.147). Catalysed by ADP-dependent phosphofructokinase/glucokinase: AOB57_011160, pfkC.
D-Glucose 1-phosphate <=> alpha-D-Glucose 6-phosphate (R00959, EC 5.4.2.2). Catalysed by phosphomannomutase / phosphoglucomutase: glmM (AOB57_009535).
Benzoyl phosphate <=> Benzoate. Benzoyl phosphate + H2O <=> Benzoate + Orthophosphate (R01421, EC 3.6.1.7). Catalysed by acylphosphatase: AOB57_000090.
O-Phospho-L-homoserine <=> L-Threonine. O-Phospho-L-homoserine + H2O <=> L-Threonine + Orthophosphate (R01466, EC 4.2.3.1). Catalysed by threonine synthase: AOB57_002550.
L-Homoserine <=> L-Aspartate 4-semialdehyde. L-Homoserine + NAD+ <=> L-Aspartate 4-semialdehyde + NADH + H+ (R01773, EC 1.1.1.3). Catalysed by homoserine dehydrogenase: AOB57_011730.
L-Homoserine <=> L-Aspartate 4-semialdehyde. L-Homoserine + NADP+ <=> L-Aspartate 4-semialdehyde + NADPH + H+ (R01775, EC 1.1.1.3). Catalysed by homoserine dehydrogenase: AOB57_011730.
L-Homoserine <=> O-Succinyl-L-homoserine. Succinyl-CoA + L-Homoserine <=> CoA + O-Succinyl-L-homoserine (R01777, EC 2.3.1.46). Catalysed by homoserine O-acetyltransferase/O-succinyltransferase: AOB57_000550.
meso-2,6-Diaminoheptanedioate <=> L-Lysine. meso-2,6-Diaminoheptanedioate <=> L-Lysine + CO2 (R00451, EC 4.1.1.20). Catalysed by diaminopimelate decarboxylase: lysA (AOB57_006025).
L-Fuculose 1-phosphate <=> (S)-Lactaldehyde + Glycerone phosphate. L-Fuculose 1-phosphate <=> Glycerone phosphate + (S)-Lactaldehyde (R02262, EC 4.1.2.17). Catalysed by L-fuculose-phosphate aldolase: AOB57_009455.
2,3,4,5-Tetrahydrodipicolinate <=> (2S,4S)-4-Hydroxy-2,3,4,5-tetrahydrodipicolinate. 2,3,4,5-Tetrahydrodipicolinate + NAD+ + H2O <=> (2S,4S)-4-Hydroxy-2,3,4,5-tetrahydrodipicolinate + NADH + H+ (R04198, EC 1.17.1.8). Catalysed by 4-hydroxy-tetrahydrodipicolinate reductase: AOB57_007500.
2,3,4,5-Tetrahydrodipicolinate <=> (2S,4S)-4-Hydroxy-2,3,4,5-tetrahydrodipicolinate. 2,3,4,5-Tetrahydrodipicolinate + NADP+ + H2O <=> (2S,4S)-4-Hydroxy-2,3,4,5-tetrahydrodipicolinate + NADPH + H+ (R04199, EC 1.17.1.8). Catalysed by 4-hydroxy-tetrahydrodipicolinate reductase: AOB57_007500.
Protoanemonin <=> cis-Acetylacrylate. Protoanemonin + H2O <=> cis-Acetylacrylate (R05510, EC 3.1.1.45). Catalysed by carboxymethylenebutenolidase: AOB57_011930.
N-Succinyl-LL-2,6-diaminoheptanedioate <=> N-Succinyl-2-L-amino-6-oxoheptanedioate. N-Succinyl-LL-2,6-diaminoheptanedioate + 2-Oxoglutarate <=> N-Succinyl-2-L-amino-6-oxoheptanedioate + L-Glutamate (R04475, EC 2.6.1.17). Catalysed by acetylornithine/N-succinyldiaminopimelate aminotransferase: AOB57_008820.
cis-4-Carboxymethylenebut-2-en-4-olide <=> 2-Maleylacetate. cis-4-Carboxymethylenebut-2-en-4-olide + H2O <=> 2-Maleylacetate (R03893, EC 3.1.1.45). Catalysed by carboxymethylenebutenolidase: AOB57_011930.
cis-2-Chloro-4-carboxymethylenebut-2-en-1,4-olide <=> 2-Chloromaleylacetate. cis-2-Chloro-4-carboxymethylenebut-2-en-1,4-olide + H2O <=> 2-Chloromaleylacetate (R05511, EC 3.1.1.45). Catalysed by carboxymethylenebutenolidase: AOB57_011930.
trans-4-Carboxymethylenebut-2-en-4-olide <=> 2-Maleylacetate. trans-4-Carboxymethylenebut-2-en-4-olide + H2O <=> 2-Maleylacetate (R06838, EC 3.1.1.45). Catalysed by carboxymethylenebutenolidase: AOB57_011930.
2,5-Dichloro-carboxymethylenebut-2-en-4-olide <=> 2,5-Dichloro-4-oxohex-2-enedioate. 2,5-Dichloro-carboxymethylenebut-2-en-4-olide + H2O <=> 2,5-Dichloro-4-oxohex-2-enedioate (R06835, EC 3.1.1.45). Catalysed by carboxymethylenebutenolidase: AOB57_011930.
Trinitrotoluene <=> 4-Hydroxylamino-2,6-dinitrotoluene. Trinitrotoluene + 2 NADPH + 2 H+ <=> 4-Hydroxylamino-2,6-dinitrotoluene + 2 NADP+ + H2O (R08014, EC 1.-.-.-). Catalysed by N-ethylmaleimide reductase: AOB57_004495.
2,4-Diamino-6-nitrotoluene <=> 2,4-Diamino-6-hydroxylaminotoluene (R08034, EC 1.2.7.1). Catalysed by pyruvate ferredoxin oxidoreductase alpha subunit: porA; pyruvate ferredoxin oxidoreductase beta subunit: AOB57_008485, AOB57_012690; pyruvate ferredoxin oxidoreductase delta subunit: AOB57_008495; pyruvate ferredoxin oxidoreductase gamma subunit: AOB57_008500; anaerobic carbon-monoxide dehydrogenase iron sulfur subunit: AOB57_001830.
Trinitrotoluene <=> 4-Hydroxylamino-2,6-dinitrotoluene. Trinitrotoluene + 2 NADH + 2 H+ <=> 4-Hydroxylamino-2,6-dinitrotoluene + 2 NAD+ + H2O (R08017, EC 1.-.-.-). Catalysed by N-ethylmaleimide reductase: AOB57_004495.
Trinitrotoluene <=> 2-Hydroxylamino-4,6-dinitrotoluene. Trinitrotoluene + 2 NADH + 2 H+ <=> 2-Hydroxylamino-4,6-dinitrotoluene + 2 NAD+ + H2O (R08042, EC 1.-.-.-). Catalysed by N-ethylmaleimide reductase: AOB57_004495.
5-Fluoromuconolactone <=> 2-Maleylacetate. 5-Fluoromuconolactone + H2O <=> 2-Maleylacetate + Hydrofluoric acid (R08120, EC 3.1.1.45). Catalysed by carboxymethylenebutenolidase: AOB57_011930.
4-Fluoromuconolactone <=> 2-Maleylacetate. 4-Fluoromuconolactone + H2O <=> 2-Maleylacetate + Hydrofluoric acid (R08121, EC 3.1.1.45). Catalysed by carboxymethylenebutenolidase: AOB57_011930.
2,3,5-Trichlorodienelactone <=> 2,3,5-Trichloromaleylacetate. 2,3,5-Trichlorodienelactone + H2O <=> 2,3,5-Trichloromaleylacetate (R09136, EC 3.1.1.45). Catalysed by carboxymethylenebutenolidase: AOB57_011930.
3-Chloro-2-methyldienelactone <=> 3-Chloro-2-methylmaleylacetate. 3-Chloro-2-methyldienelactone + H2O <=> 3-Chloro-2-methylmaleylacetate (R09220, EC 3.1.1.45). Catalysed by carboxymethylenebutenolidase: AOB57_011930.
2-Chloro-5-methyl-cis-dienelactone <=> 2-Chloro-5-methylmaleylacetate. 2-Chloro-5-methyl-cis-dienelactone + H2O <=> 2-Chloro-5-methylmaleylacetate (R09222, EC 3.1.1.45). Catalysed by carboxymethylenebutenolidase: AOB57_011930.

Other genes on the map
atwA (AOB57_006695): methyl coenzyme M reductase system, component A2 [K00400]
AOB57_006820: ABC transporter ATP-binding protein [K00400]
mcrC (AOB57_007325): methyl-coenzyme M reductase I operon protein C [K03421]
mcrD (AOB57_007320): methyl-coenzyme M reductase operon protein D [K03422]
AOB57_012960: cupin domain-containing protein [K26933; EC 4.2.99.25]

Modules complete in this genome
Methanogenesis, methanol => methane (M00356)
Methanogenesis, acetate => methane (M00357)
F420 biosynthesis, archaea (M00378)
Acetyl-CoA pathway, CO2 => acetyl-CoA (M00422)
Methanogenesis, methylamine/dimethylamine/trimethylamine => methane (M00563)
2-Oxocarboxylic acid chain extension, 2-oxoglutarate => 2-oxoadipate => 2-oxopimelate => 2-oxosuberate (M00608)
Methanogenesis, CO2 => methane (M00567)
Phosphate acetyltransferase-acetate kinase pathway, acetyl-CoA => acetate (M00579)
Pentose phosphate pathway, archaea, fructose-6P => ribose-5P (M00580)
CAM (Crassulacean acid metabolism), dark (M00168)
Coenzyme F430 biosynthesis, sirohydrochlorin => coenzyme F430 (M00836)

Related pathways
Glycolysis / Gluconeogenesis; Citrate cycle (TCA cycle); Pentose phosphate pathway; Fructose and mannose metabolism; Purine metabolism; Glycine, serine and threonine metabolism; Lysine biosynthesis; Lysine degradation; Tyrosine metabolism; Phenylalanine metabolism; Chlorocyclohexane and chlorobenzene degradation; Fluorobenzoate degradation; Inositol phosphate metabolism; Pyruvate metabolism; Toluene degradation; Aminobenzoate degradation; Glyoxylate and dicarboxylate metabolism; Nitrotoluene degradation; Methane metabolism; Carbon fixation by Calvin cycle; Other carbon fixation pathways; Vitamin B6 metabolism; Nicotinate and nicotinamide metabolism; Nitrogen metabolism; Sulfur metabolism
